# Nucleotide metabolism - Staphylothermus marinus
KEGG pathway smr01232
Organism: Staphylothermus marinus (Prokaryotes > Archaea > Thermoproteota > Staphylothermus)
Derived from the reference map by orthology, which does not show that the pathway is active here.
Class: Pathway map

## Pyrimidine ribonucleotide biosynthesis, UMP => UDP/UTP,CDP/CTP (module M00052, complete in this genome)
(1) UMP <=> UDP. ATP + UMP <=> ADP + UDP (R00158, EC 2.7.4.22). Catalysed by uridylate kinase: Smar_0781.
(2) UDP <=> UTP. ATP + UDP <=> ADP + UTP (R00156, EC 2.7.4.6). Catalysed by nucleoside-diphosphate kinase: Smar_0828.
(3) UTP => CTP. ATP + UTP + Ammonia <=> ADP + Orthophosphate + CTP (R00571, EC 6.3.4.2). Catalysed by CTP synthase: Smar_0604. Alternatively: ATP + UTP + L-Glutamine + H2O <=> ADP + Orthophosphate + CTP + L-Glutamate (R00573, EC 6.3.4.2). Catalysed by CTP synthase: Smar_0604.
(4) CTP <=> CDP. ATP + CDP <=> ADP + CTP (R00570, EC 2.7.4.6). Catalysed by nucleoside-diphosphate kinase: Smar_0828.

## Pyrimidine deoxyribonucleotide biosynthesis, UDP => dTTP (module M00938, partly present)
(1) UDP <=> dUDP. Reaction R02018. No gene is listed for this step.
(2) dUDP <=> dUTP. ATP + dUDP <=> ADP + dUTP (R02331, EC 2.7.4.6). Catalysed by nucleoside-diphosphate kinase: Smar_0828.
(3) dUTP => dUMP. dUTP + H2O <=> dUMP + Diphosphate (R02100, EC 3.6.1.23). Catalysed by dUTP diphosphatase: Smar_1203.
(4) dUMP => dTMP. 5,10-Methylenetetrahydrofolate + dUMP + NADPH + H+ <=> Tetrahydrofolate + dTMP + NADP+ (R06613, EC 2.1.1.148). Catalysed by thymidylate synthase (FAD): Smar_1078.
(5) dTMP => dTDP. ATP + dTMP <=> ADP + dTDP (R02094, EC 2.7.4.9). Catalysed by dTMP kinase: Smar_0624.
(6) dTDP <=> dTTP. ATP + dTDP <=> ADP + dTTP (R02093, EC 2.7.4.6). Catalysed by nucleoside-diphosphate kinase: Smar_0828.

## Deoxyribonucleotide biosynthesis, ADP/GDP/CDP/UDP => dATP/dGTP/dCTP/dUTP (module M00053, partly present)
(1) ADP => dADP. Reaction R02017. No gene is listed for this step.
(2) dADP <=> dATP. ATP + dADP <=> ADP + dATP (R01137, EC 2.7.4.6). Catalysed by nucleoside-diphosphate kinase: Smar_0828.
(3) New starting compound: GDP => dGDP. Reaction R02019. No gene is listed for this step.
(4) dGDP <=> dGTP. ATP + dGDP <=> ADP + dGTP (R01857, EC 2.7.4.6). Catalysed by nucleoside-diphosphate kinase: Smar_0828.
(5) New starting compound: CDP => dCDP. Reaction R02024. No gene is listed for this step.
(6) dCDP <=> dCTP. ATP + dCDP <=> ADP + dCTP (R02326, EC 2.7.4.6). Catalysed by nucleoside-diphosphate kinase: Smar_0828.
(7) New starting compound: UDP <=> dUDP. Reaction R02018. No gene is listed for this step.
(8) dUDP <=> dUTP. Reaction R02331 (Smar_0828), as in step 2 of module M00938.

## Adenine ribonucleotide biosynthesis, IMP => ADP,ATP (module M00049, partly present)
(1) IMP => N6-(1,2-Dicarboxyethyl)-AMP. Reaction R01135. No gene is listed for this step.
(2) N6-(1,2-Dicarboxyethyl)-AMP => AMP. Reaction R01083. No gene is listed for this step.
(3) AMP <=> ADP. ATP + AMP <=> 2 ADP (R00127, EC 2.7.4.3). Catalysed by adenylate kinase: Smar_0398; adenylate kinase: Smar_0791.
(4) ADP <=> ATP. ATP + NDP <=> ADP + Nucleoside triphosphate (R00331, EC 2.7.4.6). Catalysed by nucleoside-diphosphate kinase: Smar_0828.

## Further reactions
- GDP <=> GTP. ATP + GDP <=> ADP + GTP (R00330, EC 2.7.4.6). Catalysed by nucleoside-diphosphate kinase: Smar_0828.
- Adenine => Hypoxanthine. Adenine + H2O <=> Hypoxanthine + Ammonia (R01244, EC 3.5.4.2). Catalysed by adenine deaminase: Smar_0382.
- Uracil => UMP. UMP + Diphosphate <=> Uracil + 5-Phospho-alpha-D-ribose 1-diphosphate (R00966, EC 2.4.2.9). Catalysed by uracil phosphoribosyltransferase: Smar_0174.
- Uridine <=> Uracil. Uridine + Orthophosphate <=> Uracil + alpha-D-Ribose 1-phosphate (R01876, EC 2.4.2.3). Catalysed by uridine phosphorylase: Smar_0465.
- CMP <=> CDP. ATP + CMP <=> ADP + CDP (R00512, EC 2.7.4.25). Catalysed by CMP/dCMP kinase: Smar_1045.
- Cytidine => Uridine. Cytidine + H2O <=> Uridine + Ammonia (R01878, EC 3.5.4.5). Catalysed by cytidine deaminase: Smar_0069.
- dUMP => dUDP. ATP + dUMP <=> ADP + dUDP (R02098, EC 2.7.4.9). Catalysed by dTMP kinase: Smar_0624.
- dCMP <=> dCDP. ATP + dCMP <=> ADP + dCDP (R01665, EC 2.7.4.25). Catalysed by CMP/dCMP kinase: Smar_1045.
- Deoxycytidine => Deoxyuridine. Deoxycytidine + H2O <=> Deoxyuridine + Ammonia (R02485, EC 3.5.4.5). Catalysed by cytidine deaminase: Smar_0069.
- dCTP => dUTP. dCTP + H2O <=> dUTP + Ammonia (R02325, EC 3.5.4.13). Catalysed by dCTP deaminase: Smar_1077.
- dTTP => dTMP. dTTP + H2O <=> dTMP + Diphosphate (R11323, EC 3.6.1.-). Catalysed by nucleoside triphosphate pyrophosphatase: Smar_0734.
- ATP => ADP. ATP + H2O <=> ADP + Orthophosphate (R00086, EC 3.6.1.15). Catalysed by nucleoside-triphosphatase: Smar_1253.
- ATP => dATP. ATP + Formate <=> dATP + CO2 + H2O (R11634, EC 1.1.98.6). Catalysed by ribonucleoside-triphosphate reductase (formate): Smar_1080.
- GTP => dGTP. GTP + Formate <=> dGTP + CO2 + H2O (R11633, EC 1.1.98.6). Catalysed by ribonucleoside-triphosphate reductase (formate): Smar_1080.
- UTP => UMP. UTP + H2O <=> UMP + Diphosphate (R00662, EC 3.6.1.-). Catalysed by nucleoside triphosphate pyrophosphatase: Smar_0734.
- UTP => dUTP. UTP + Formate <=> dUTP + CO2 + H2O (R11635, EC 1.1.98.6). Catalysed by ribonucleoside-triphosphate reductase (formate): Smar_1080.
- CTP => CMP. CTP + H2O <=> CMP + Diphosphate (R00515, EC 3.6.1.-). Catalysed by nucleoside triphosphate pyrophosphatase: Smar_0734.
- CTP => dCTP. CTP + Formate <=> dCTP + CO2 + H2O (R11636, EC 1.1.98.6). Catalysed by ribonucleoside-triphosphate reductase (formate): Smar_1080.
- XTP => Xanthosine 5'-phosphate. XTP + H2O <=> Xanthosine 5'-phosphate + Diphosphate (R02720, EC 3.6.1.66). Catalysed by XTP/dITP diphosphohydrolase: Smar_0840.
- dIDP <=> dITP. ATP + dIDP <=> ADP + dITP (R03530, EC 2.7.4.6). Catalysed by nucleoside-diphosphate kinase: Smar_0828.
- dITP => 2'-Deoxyinosine 5'-phosphate. dITP + H2O <=> 2'-Deoxyinosine 5'-phosphate + Diphosphate (R03531, EC 3.6.1.66). Catalysed by XTP/dITP diphosphohydrolase: Smar_0840.
- XTP => XDP. XTP + H2O <=> XDP + Orthophosphate (R12589, EC 3.6.1.73). Catalysed by inosine/xanthosine triphosphatase: Smar_1246.
- ITP => IDP. ITP + H2O <=> IDP + Orthophosphate (R00719, EC 3.6.1.73). Catalysed by inosine/xanthosine triphosphatase: Smar_1246.
- IDP <=> ITP. ATP + IDP <=> ADP + ITP (R00722, EC 2.7.4.6). Catalysed by nucleoside-diphosphate kinase: Smar_0828.
- dAMP <=> dADP. ATP + dAMP <=> ADP + dADP (R01547, EC 2.7.4.3). Catalysed by adenylate kinase: Smar_0398; adenylate kinase: Smar_0791.

## Modules complete in this genome
- Pyrimidine ribonucleotide biosynthesis, UMP => UDP/UTP,CDP/CTP (M00052)
